One subsystem of allOutput (diCenzo-GC/S_meliloti_pSymA_swapping), a genome-scale metabolic model of an organism or community that the file does not name: 11 reactions and 10 genes.
The model file names no subsystems; reactions are grouped by the subsystem or pathway that their identifiers have in BiGG, VMH, KEGG or MetaCyc, so a group may be only a fragment of its pathway.

reaction | equation | compartment | EC | gene rule | PMID
ATP:pantothenate 4'-phosphotransferase | ATP + PAN <=> ADP + 4-phosphopantothenate | cytosol | 2.7.1.33 | smc02567 | -
phosphopantothenate-cysteine ligase | L-Cysteine + CTP + 4-phosphopantothenate => PPi + CMP + (R)-4'-Phosphopantothenoyl-L-cysteine | cytosol | 6.3.2.5 | smc01161 | -
N-[(R)-4'-Phosphopantothenoyl]-L-cysteine carboxy-lyase | H+ + (R)-4'-Phosphopantothenoyl-L-cysteine => CO2 + Phosphopantetheine | cytosol | 4.1.1.36 | smc01161 and smc01161 | -
ATP:pantetheine-4'-phosphate adenylyltransferase | ATP + Phosphopantetheine <=> PPi + Dephospho-CoA | cytosol | 2.7.7.3 | smc01209 | -
ATP:dephospho-CoA 3'-phosphotransferase | ATP + Dephospho-CoA => ADP + CoA | cytosol | 2.7.1.24 | smc02790 | -
4 Phosphopantothenate L cysteine ligase | ATP + L-Cysteine + 4-phosphopantothenate => PPi + (R)-4'-Phosphopantothenoyl-L-cysteine + AMP | cytosol | 6.3.2.5, 6.3.2.51 | smc01161 | -
CoA:apo-[acyl-carrier-protein] pantetheinephosphotransferase | CoA + apo-ACP <=> ACP + Adenosine 3-5-bisphosphate | cytosol | 2.7.8.-, 2.7.8.7 | smc02654 | -
2,3-Dihydroxy-3-methylbutanoate:NADP+ oxidoreductase (isomerizing) | H+ + NADPH + ALCTT <=> NADP + 2,3-Dihydroxy-isovalerate | cytosol | 1.1.1.86 | smc04346 | -
2,3-Dihydroxy-3-methylbutanoate hydro-lyase | 2,3-Dihydroxy-isovalerate => H2O + 3-Methyl-2-oxobutanoate | cytosol | 4.2.1.9 | smc04144 or smc04045 | -
5,10-Methylenetetrahydrofolate:3-methyl-2-oxobutanoate | H2O + 3-Methyl-2-oxobutanoate + 5-10-Methylenetetrahydrofolate <=> Tetrahydrofolate + 2-Dehydropantoate | cytosol | 2.1.2.11 | smc01881 or smb20821 | -
Pantoate NADP 2 oxidoreductase | NADP + Pantoate <=> H+ + NADPH + 2-Dehydropantoate | cytosol | 1.1.1.169 | smc04346 | -

Subsystem: Pantothenate and CoA biosynthesis